Pathway: Metabolic pathways - Nitrosomonas communis (part 5 of 6)
KEGG pathway nco01100
Organism: Nitrosomonas communis (Prokaryotes > Bacteria > Betaproteobacteria > Nitrosomonas)
Derived from the reference map by orthology, which does not show that the pathway is active here.

[Further reactions]
UDP-alpha-D-galactose <=> UDP-glucose. UDP-glucose <=> UDP-alpha-D-galactose (R00291, EC 5.1.3.2). Catalysed by UDP-glucose 4-epimerase: AAW31_01600, AAW31_15920.
2-Oxo-2,3-dihydrofuran-5-acetate <=> 3-Oxoadipate. 2-Oxo-2,3-dihydrofuran-5-acetate + H2O <=> 3-Oxoadipate (R02991, EC 3.1.1.24). Catalysed by 3-oxoadipate enol-lactonase: AAW31_09925.
1-Acyl-sn-glycerol 3-phosphate <=> Phosphatidate. Phosphatidate + CoA <=> 1-Acyl-sn-glycerol 3-phosphate + Acyl-CoA (R02241, EC 2.3.1.51). Catalysed by 1-acyl-sn-glycerol-3-phosphate acyltransferase: AAW31_14270, AAW31_17540.
N6-Hydroxy-L-lysine <=> N6-Acetyl-N6-hydroxy-L-lysine. Acetyl-CoA + N6-Hydroxy-L-lysine <=> CoA + N6-Acetyl-N6-hydroxy-L-lysine (R03168, EC 2.3.1.102). Catalysed by acetyl CoA:N6-hydroxylysine acetyl transferase: AAW31_12800.
D-glycero-alpha-D-manno-Heptose 1,7-bisphosphate <=> D-glycero-alpha-D-manno-Heptose 1-phosphate. D-glycero-alpha-D-manno-Heptose 1,7-bisphosphate + H2O <=> D-glycero-alpha-D-manno-Heptose 1-phosphate + Orthophosphate (R09771, EC 3.1.3.83). Catalysed by D-glycero-D-manno-heptose 1,7-bisphosphate phosphatase: AAW31_17545.
Prephenate <=> Phenylpyruvate. Prephenate <=> Phenylpyruvate + H2O + CO2 (R01373, EC 4.2.1.51). Catalysed by chorismate mutase / prephenate dehydratase: AAW31_16760.
Phenylpyruvate <=> L-Phenylalanine. L-Phenylalanine + 2-Oxoglutarate <=> Phenylpyruvate + L-Glutamate (R00694, EC 2.6.1.1, 2.6.1.9). Catalysed by aspartate aminotransferase: AAW31_02685; histidinol-phosphate aminotransferase: AAW31_16765, AAW31_17430.
Succinate semialdehyde <=> Succinate. Succinate semialdehyde + NAD+ + H2O <=> Succinate + NADH + H+ (R00713, EC 1.2.1.16). Catalysed by succinate-semialdehyde dehydrogenase / glutarate-semialdehyde dehydrogenase: AAW31_16950.
Succinate semialdehyde <=> Succinate. Succinate semialdehyde + NADP+ + H2O <=> Succinate + NADPH + H+ (R00714, EC 1.2.1.16, 1.2.1.79). Catalysed by succinate-semialdehyde dehydrogenase / glutarate-semialdehyde dehydrogenase: AAW31_16950.
Benzyl alcohol <=> Benzaldehyde. Benzyl alcohol + NAD+ <=> Benzaldehyde + NADH + H+ (R01763, EC 1.1.1.90). Catalysed by aryl-alcohol dehydrogenase: AAW31_08155.
L-Arogenate <=> L-Phenylalanine. L-Arogenate <=> L-Phenylalanine + H2O + CO2 (R00691, EC 4.2.1.51). Catalysed by chorismate mutase / prephenate dehydratase: AAW31_16760.
Methane <=> Methanol. Methane + Hydroquinone + Oxygen <=> Methanol + Quinone + H2O (R09518, EC 1.14.18.3). Catalysed by methane/ammonia monooxygenase subunit B: AAW31_01080, AAW31_05375; methane/ammonia monooxygenase subunit C: AAW31_01090, AAW31_05385.
UDP-N-acetyl-alpha-D-glucosamine <=> UDP-N-acetyl-D-mannosamine (R00420, EC 5.1.3.14). Catalysed by UDP-N-acetylglucosamine 2-epimerase (non-hydrolysing): AAW31_01560.
Hexadecanoic acid <=> Palmitoyl-CoA. ATP + Hexadecanoic acid + CoA <=> AMP + Palmitoyl-CoA + Diphosphate (R01280, EC 6.2.1.3). Catalysed by long-chain-fatty-acid---CoA ligase: AAW31_03915.
Ubiquinone + NADH + H+ => Ubiquinol + NAD+. Ubiquinone + NADH + H+ + 4 H+ <=> Ubiquinol + NAD+ + 4 H+ (R11945, EC 7.1.1.2). Catalysed by NADH-quinone oxidoreductase subunit A: AAW31_03885, AAW31_16955; NADH-quinone oxidoreductase subunit B: AAW31_03880; NADH-quinone oxidoreductase subunit C: AAW31_03875; NADH-quinone oxidoreductase subunit D: AAW31_03870; NADH-quinone oxidoreductase subunit E: AAW31_03865, AAW31_16970; NADH-quinone oxidoreductase subunit F: AAW31_03860, AAW31_16975; NADH-quinone oxidoreductase subunit G: AAW31_03855; NADH-quinone oxidoreductase subunit H: AAW31_03850, AAW31_16985; NADH-quinone oxidoreductase subunit I: AAW31_03845, AAW31_16990; NADH-quinone oxidoreductase subunit J: AAW31_03840, AAW31_16995; NADH-quinone oxidoreductase subunit K: AAW31_03835, AAW31_17000; NADH-quinone oxidoreductase subunit L: AAW31_03830, AAW31_17005; NADH-quinone oxidoreductase subunit M: AAW31_03825, AAW31_17010; NADH-quinone oxidoreductase subunit N: AAW31_03820.
D-Ribose 5-phosphate <=> 5-Phospho-alpha-D-ribose 1-diphosphate. ATP + D-Ribose 5-phosphate <=> AMP + 5-Phospho-alpha-D-ribose 1-diphosphate (R01049, EC 2.7.6.1). Catalysed by ribose-phosphate pyrophosphokinase: AAW31_09635.
ADP + Orthophosphate <=> ATP + H2O. ATP + H2O <=> ADP + Orthophosphate (R00086, EC 3.6.1.15). Catalysed by nucleoside-triphosphatase: AAW31_00275.
2-Oxoadipate <=> Glutaryl-CoA. 2-Oxoadipate + CoA + NAD+ <=> Glutaryl-CoA + CO2 + NADH + H+ (R01933, EC 1.2.1.-). Catalysed by dihydrolipoyl dehydrogenase: AAW31_03535, AAW31_14310, AAW31_15560; 2-oxoglutarate dehydrogenase E2 component (dihydrolipoamide succinyltransferase): AAW31_16440.
Presqualene diphosphate <=> 4,4'-Diapophytoene. Presqualene diphosphate <=> 4,4'-Diapophytoene + Diphosphate (R09793, EC 2.5.1.96). Catalysed by 4,4'-diapophytoene synthase: AAW31_03940.
Malonyl-[acyl-carrier protein] + Hexadecanoyl-[acp] <=> 3-Oxostearoyl-[acp]. Hexadecanoyl-[acp] + Malonyl-[acyl-carrier protein] <=> 3-Oxostearoyl-[acp] + Acyl-carrier protein + CO2 (R07762, EC 2.3.1.179). Catalysed by 3-oxoacyl-[acyl-carrier-protein] synthase II: AAW31_06215, AAW31_08015.
3-Oxostearoyl-[acp] <=> (3R)-3-Hydroxyoctadecanoyl-[acyl-carrier protein]. 3-Oxostearoyl-[acp] + NADPH + H+ <=> (3R)-3-Hydroxyoctadecanoyl-[acyl-carrier protein] + NADP+ (R07763, EC 1.1.1.100). Catalysed by 3-oxoacyl-[acyl-carrier protein] reductase: fabG.
(3R)-3-Hydroxyoctadecanoyl-[acyl-carrier protein] <=> (2E)-Octadecenoyl-[acp]. (3R)-3-Hydroxyoctadecanoyl-[acyl-carrier protein] <=> (2E)-Octadecenoyl-[acp] + H2O (R07764, EC 2.3.1.-, 4.2.1.-). Catalysed by 3-hydroxyacyl-[acyl-carrier-protein] dehydratase: AAW31_08825.
(2E)-Octadecenoyl-[acp] <=> Octadecanoyl-[acyl-carrier protein]. (2E)-Octadecenoyl-[acp] + NADH + H+ <=> Octadecanoyl-[acyl-carrier protein] + NAD+ (R07765, EC 1.3.1.9). Catalysed by enoyl-[acyl-carrier protein] reductase I: AAW31_07470.
Retinol <=> Retinal. Retinol + NAD+ <=> Retinal + NADH + H+ (R02124, EC 1.1.1.1). Catalysed by S-(hydroxymethyl)glutathione dehydrogenase / alcohol dehydrogenase: AAW31_04245, AAW31_13545.
CoA <=> Acyl-carrier protein. CoA + Apo-[acyl-carrier protein] <=> Adenosine 3',5'-bisphosphate + Acyl-carrier protein (R01625, EC 2.7.8.7). Catalysed by holo-[acyl-carrier protein] synthase: AAW31_15570.
Propanoyl-CoA <=> 2-Methylacetoacetyl-CoA. Propanoyl-CoA + Acetyl-CoA <=> CoA + 2-Methylacetoacetyl-CoA (R00927, EC 2.3.1.16). Catalysed by acetyl-CoA acyltransferase: AAW31_14955.
L-Glutamate <=> L-Glutamine. L-Glutamine + H2O <=> L-Glutamate + Ammonia (R00256, EC 6.3.5.5). Catalysed by carbamoyl-phosphate synthase large subunit: carB; carbamoyl-phosphate synthase small subunit: AAW31_05800.
L-Glutamate <=> (S)-1-Pyrroline-5-carboxylate. (S)-1-Pyrroline-5-carboxylate + NAD+ + 2 H2O <=> L-Glutamate + NADH + H+ (R00707, EC 1.2.1.88). Catalysed by RHH-type transcriptional regulator, proline utilization regulon repressor / proline dehydrogenase / delta 1-pyrroline-5-carboxylate dehydrogenase: AAW31_13055.
2-Hydroxy-3-oxopropanoate <=> 2-Dehydro-3-deoxy-D-glucarate. 2-Hydroxy-3-oxopropanoate + Pyruvate <=> 2-Dehydro-3-deoxy-D-glucarate (R03277, EC 4.1.2.20). Catalysed by 2-dehydro-3-deoxyglucarate aldolase: AAW31_15910.
(4R)-4-Hydroxy-2-oxoglutarate <=> L-erythro-4-Hydroxyglutamate. L-erythro-4-Hydroxyglutamate + 2-Oxoglutarate <=> (4R)-4-Hydroxy-2-oxoglutarate + L-Glutamate (R05052, EC 2.6.1.1). Catalysed by aspartate aminotransferase: AAW31_02685.
L-erythro-4-Hydroxyglutamate <=> L-1-Pyrroline-3-hydroxy-5-carboxylate. L-1-Pyrroline-3-hydroxy-5-carboxylate + NAD+ + 2 H2O <=> L-erythro-4-Hydroxyglutamate + NADH + H+ (R04444, EC 1.2.1.88). Catalysed by RHH-type transcriptional regulator, proline utilization regulon repressor / proline dehydrogenase / delta 1-pyrroline-5-carboxylate dehydrogenase: AAW31_13055.
L-erythro-4-Hydroxyglutamate <=> L-1-Pyrroline-3-hydroxy-5-carboxylate. L-1-Pyrroline-3-hydroxy-5-carboxylate + NADP+ + 2 H2O <=> L-erythro-4-Hydroxyglutamate + NADPH + H+ (R04445, EC 1.2.1.88). Catalysed by RHH-type transcriptional regulator, proline utilization regulon repressor / proline dehydrogenase / delta 1-pyrroline-5-carboxylate dehydrogenase: AAW31_13055.
L-erythro-4-Hydroxyglutamate <=> L-4-Hydroxyglutamate semialdehyde. L-erythro-4-Hydroxyglutamate + NADH + H+ <=> L-4-Hydroxyglutamate semialdehyde + NAD+ + H2O (R05051, EC 1.2.1.88). Catalysed by RHH-type transcriptional regulator, proline utilization regulon repressor / proline dehydrogenase / delta 1-pyrroline-5-carboxylate dehydrogenase: AAW31_13055.
(4R)-4-Hydroxy-2-oxoglutarate <=> L-erythro-4-Hydroxyglutamate. D-Aspartate + (4R)-4-Hydroxy-2-oxoglutarate <=> Oxaloacetate + L-erythro-4-Hydroxyglutamate (R05053, EC 2.6.1.21). Catalysed by D-alanine transaminase: AAW31_11390.
Glyoxylate <=> Glycolate. Glycolate + Acceptor <=> Glyoxylate + Reduced acceptor (R00476, EC 1.1.99.14). Catalysed by glycolate dehydrogenase FAD-linked subunit: AAW31_05810; glycolate dehydrogenase FAD-binding subunit: glcE; glycolate dehydrogenase iron-sulfur subunit: glcF, AAW31_15840.
L-Serine + Glyoxylate <=> Glycine + Hydroxypyruvate. L-Serine + Pyruvate <=> Hydroxypyruvate + L-Alanine (R00585, EC 2.6.1.51). Catalysed by alanine-glyoxylate transaminase / serine-glyoxylate transaminase / serine-pyruvate transaminase: AAW31_05070.
Glycine <=> L-2-Amino-3-oxobutanoic acid. Acetyl-CoA + Glycine <=> CoA + L-2-Amino-3-oxobutanoic acid (R00371, EC 2.3.1.29). Catalysed by glycine C-acetyltransferase: AAW31_08650.
Acetate <=> Acetyl adenylate. ATP + Acetate <=> Diphosphate + Acetyl adenylate (R00316, EC 6.2.1.1). Catalysed by acetyl-CoA synthetase: AAW31_15755.
Acetyl adenylate <=> Acetyl-CoA. Acetyl adenylate + CoA <=> AMP + Acetyl-CoA (R00236, EC 6.2.1.1). Catalysed by acetyl-CoA synthetase: AAW31_15755.
Pyruvate <=> Acetyl-CoA. Pyruvate + CoA + NAD+ <=> Acetyl-CoA + CO2 + NADH + H+ (R00209, EC 1.2.1.104). Catalysed by pyruvate dehydrogenase E1 component: aceE (AAW31_15025); dihydrolipoyl dehydrogenase: AAW31_03535, AAW31_14310, AAW31_15560; pyruvate dehydrogenase E2 component (dihydrolipoyllysine-residue acetyltransferase): AAW31_15020.
Pyruvate <=> (S)-Lactate. (S)-Lactate + NAD+ <=> Pyruvate + NADH + H+ (R00703, EC 1.1.1.27). Catalysed by L-lactate dehydrogenase: AAW31_06870.
Pyruvate <=> L-Cysteine. L-Cysteine + H2O <=> Hydrogen sulfide + Pyruvate + Ammonia (R00782, EC 4.4.1.13). Catalysed by cysteine-S-conjugate beta-lyase: AAW31_11455.
L-Cystine <=> Thiocysteine. L-Cystine + H2O <=> Pyruvate + Ammonia + Thiocysteine (R02408, EC 4.4.1.13). Catalysed by cysteine-S-conjugate beta-lyase: AAW31_11455.
L-Cysteate <=> 3-Sulfopyruvate. L-Cysteate + 2-Oxoglutarate <=> 3-Sulfopyruvate + L-Glutamate (R02433, EC 2.6.1.1). Catalysed by aspartate aminotransferase: AAW31_02685.
Pyruvate <=> D-Alanine. D-Alanine + 2-Oxoglutarate <=> Pyruvate + D-Glutamate (R01148, EC 2.6.1.21). Catalysed by D-alanine transaminase: AAW31_11390.
D-Alanine <=> D-Alanyl-D-alanine. ATP + 2 D-Alanine <=> ADP + Orthophosphate + D-Alanyl-D-alanine (R01150, EC 6.3.2.4). Catalysed by D-alanine-D-alanine ligase: AAW31_07385.
Pyruvate <=> D-Alanine. D-Amino acid + Pyruvate <=> 2-Oxo acid + D-Alanine (R01344, EC 2.6.1.21). Catalysed by D-alanine transaminase: AAW31_11390.
3-Sulfinylpyruvate <=> 3-Sulfino-L-alanine. 3-Sulfino-L-alanine + 2-Oxoglutarate <=> 3-Sulfinylpyruvate + L-Glutamate (R02619, EC 2.6.1.1). Catalysed by aspartate aminotransferase: AAW31_02685.
L-Cysteine + [Enzyme]-cysteine <=> [Enzyme]-S-sulfanylcysteine. [Enzyme]-cysteine + L-Cysteine <=> [Enzyme]-S-sulfanylcysteine + L-Alanine (R07460, EC 2.8.1.7). Catalysed by cysteine desulfurase: AAW31_07990.
Mercaptopyruvate <=> L-Cysteine. L-Cysteine + 2-Oxoglutarate <=> Mercaptopyruvate + Glutamate (R00896, EC 2.6.1.1). Catalysed by aspartate aminotransferase: AAW31_02685.
Phosphoenolpyruvate <=> Pyruvate. Nucleoside triphosphate + Pyruvate <=> NDP + Phosphoenolpyruvate (R02320, EC 2.7.1.40). Catalysed by pyruvate kinase: AAW31_12035.
Oxaloacetate <=> L-Aspartate. L-Aspartate + H2O + Oxygen <=> Oxaloacetate + Ammonia + Hydrogen peroxide (R00357, EC 1.4.3.16). Catalysed by L-aspartate oxidase: AAW31_15625.
Glyoxylate <=> Glycolate. Glycolate + NAD+ <=> Glyoxylate + NADH + H+ (R00717, EC 1.1.1.29). Catalysed by glycerate dehydrogenase: AAW31_13000.
2-Oxoglutarate <=> Succinyl-CoA. 2-Oxoglutarate + CoA + NAD+ <=> Succinyl-CoA + CO2 + NADH + H+ (R08549, EC 1.2.1.105). Catalysed by 2-oxoglutarate dehydrogenase E1 component: sucA; dihydrolipoyl dehydrogenase: AAW31_03535, AAW31_14310, AAW31_15560; 2-oxoglutarate dehydrogenase E2 component (dihydrolipoamide succinyltransferase): AAW31_16440.
5'-Methylthioadenosine <=> 5'-S-Methyl-5'-thioinosine. 5'-Methylthioadenosine + H2O <=> 5'-S-Methyl-5'-thioinosine + Ammonia (R09660, EC 3.5.4.31). Catalysed by 5-methylthioadenosine/S-adenosylhomocysteine deaminase: AAW31_11400.
5'-S-Methyl-5'-thioinosine <=> S-Methyl-5-thio-D-ribose 1-phosphate. 5'-S-Methyl-5'-thioinosine + Orthophosphate <=> Hypoxanthine + S-Methyl-5-thio-D-ribose 1-phosphate (R09668, EC 2.4.2.44). Catalysed by 5'-methylthioinosine phosphorylase: AAW31_14690.
2-Methylpropanoyl-CoA <=> 2-Methylprop-2-enoyl-CoA. 2-Methylpropanoyl-CoA + Acceptor <=> 2-Methylprop-2-enoyl-CoA + Reduced acceptor (R02661, EC 1.3.8.7). Catalysed by acyl-CoA dehydrogenase: AAW31_03660.
Phosphatidylcholine <=> Phosphatidate. Phosphatidylcholine + H2O <=> Phosphatidate + Choline (R01310, EC 3.1.4.4). Catalysed by phospholipase D1/2: AAW31_00305.
D-Phenylalanine <=> Phenylpyruvate. D-Phenylalanine + 2-Oxoglutarate <=> Phenylpyruvate + D-Glutamate (R01582, EC 2.6.1.21). Catalysed by D-alanine transaminase: AAW31_11390.
2-Phenylacetamide <=> Phenylacetic acid. 2-Phenylacetamide + H2O <=> Phenylacetic acid + Ammonia (R02540, EC 3.5.1.4). Catalysed by amidase: AAW31_07565.
L-Tyrosine + 3,4-Dihydroxy-L-phenylalanine <=> Dopaquinone. 3,4-Dihydroxy-L-phenylalanine + L-Tyrosine + Oxygen <=> Dopaquinone + 3,4-Dihydroxy-L-phenylalanine + H2O (R02078, EC 1.14.18.1). Catalysed by tyrosinase: AAW31_11520.
Itaconate <=> Itaconyl-CoA. ATP + Itaconate + CoA <=> ADP + Orthophosphate + Itaconyl-CoA (R02404, EC 6.2.1.5). Catalysed by succinyl-CoA synthetase alpha subunit: AAW31_03265; succinyl-CoA synthetase beta subunit: sucC.
D-Fructose 6-phosphate <=> D-Fructose 1,6-bisphosphate. Diphosphate + D-Fructose 6-phosphate <=> Orthophosphate + D-Fructose 1,6-bisphosphate (R00764, EC 2.7.1.90). Catalysed by ATP-dependent phosphofructokinase / diphosphate-dependent phosphofructokinase: AAW31_07680.
GTP <=> Guanosine 3'-diphosphate 5'-triphosphate. ATP + GTP <=> AMP + Guanosine 3'-diphosphate 5'-triphosphate (R00429, EC 2.7.6.5). Catalysed by GTP pyrophosphokinase: AAW31_00245; GTP diphosphokinase / guanosine-3',5'-bis(diphosphate) 3'-diphosphatase: AAW31_15065.
Guanosine 3'-diphosphate 5'-triphosphate <=> Guanosine 3',5'-bis(diphosphate). Guanosine 3'-diphosphate 5'-triphosphate + H2O <=> Guanosine 3',5'-bis(diphosphate) + Orthophosphate (R03409, EC 3.6.1.11, 3.6.1.40). Catalysed by exopolyphosphatase / guanosine-5'-triphosphate,3'-diphosphate pyrophosphatase: AAW31_18125.
Guanosine 3',5'-bis(diphosphate) <=> GDP. Guanosine 3',5'-bis(diphosphate) + H2O <=> GDP + Diphosphate (R00336, EC 3.1.7.2). Catalysed by GTP diphosphokinase / guanosine-3',5'-bis(diphosphate) 3'-diphosphatase: AAW31_15065.
GDP <=> GTP. GTP + Pyruvate <=> GDP + Phosphoenolpyruvate (R00430, EC 2.7.1.40). Catalysed by pyruvate kinase: AAW31_12035.
Guanine <=> GMP. GMP + Diphosphate <=> Guanine + 5-Phospho-alpha-D-ribose 1-diphosphate (R01229, EC 2.4.2.8). Catalysed by hypoxanthine phosphoribosyltransferase: AAW31_14695.
Xanthine <=> Xanthosine 5'-phosphate. Xanthosine 5'-phosphate + Diphosphate <=> Xanthine + 5-Phospho-alpha-D-ribose 1-diphosphate (R02142, EC 2.4.2.8). Catalysed by hypoxanthine phosphoribosyltransferase: AAW31_14695.
Xanthosine 5'-phosphate <=> Xanthosine. Xanthosine 5'-phosphate + H2O <=> Xanthosine + Orthophosphate (R02719, EC 3.1.3.5). Catalysed by 5'/3'-nucleotidase: AAW31_01225.
Xanthosine <=> Xanthine. Xanthosine + Orthophosphate <=> Xanthine + alpha-D-Ribose 1-phosphate (R02297, EC 2.4.2.1). Catalysed by purine/pyrimidine-nucleoside phosphorylase: AAW31_14090.
dGTP <=> Deoxyguanosine. dGTP + H2O <=> Deoxyguanosine + Triphosphate (R01856, EC 3.1.5.1). Catalysed by dGTPase: AAW31_00895.
Deoxyguanosine <=> dGMP. dGMP + H2O <=> Deoxyguanosine + Orthophosphate (R01968, EC 3.1.3.5). Catalysed by 5'/3'-nucleotidase: AAW31_01225.
Dihydrofolate <=> Folate. Dihydrofolate + NAD+ <=> Folate + NADH + H+ (R02235, EC 1.5.1.3). Catalysed by dihydrofolate reductase: AAW31_00765.
Folate <=> Tetrahydrofolate. Tetrahydrofolate + 2 NAD+ <=> Folate + 2 NADH + 2 H+ (R00937, EC 1.5.1.3). Catalysed by dihydrofolate reductase: AAW31_00765.
Folinic acid <=> 5,10-Methenyltetrahydrofolate. ATP + Folinic acid + H+ <=> ADP + Orthophosphate + 5,10-Methenyltetrahydrofolate (R02301, EC 6.3.3.2). Catalysed by 5-formyltetrahydrofolate cyclo-ligase: AAW31_08735.
Tetrahydrofolate <=> 10-Formyltetrahydrofolate. L-Methionyl-tRNA + 10-Formyltetrahydrofolate <=> Tetrahydrofolate + N-Formylmethionyl-tRNA (R03940, EC 2.1.2.9). Catalysed by methionyl-tRNA formyltransferase: AAW31_12075.
Tetrahydrofolate <=> 5,10-Methenyltetrahydrofolate. 5'-Phosphoribosylglycinamide + 5,10-Methenyltetrahydrofolate + H2O <=> 5'-Phosphoribosyl-N-formylglycinamide + Tetrahydrofolate (R04326, EC 2.1.2.2). Catalysed by phosphoribosylglycinamide formyltransferase 1: AAW31_06320.
Folate <=> Tetrahydrofolate. Tetrahydrofolate + 2 NADP+ <=> Folate + 2 NADPH + 2 H+ (R00940, EC 1.5.1.3). Catalysed by dihydrofolate reductase: AAW31_00765.
Dihydrofolate <=> Folate. Dihydrofolate + NADP+ <=> Folate + NADPH + H+ (R02236, EC 1.5.1.3). Catalysed by dihydrofolate reductase: AAW31_00765.
P1,P4-Bis(5'-adenosyl)tetraphosphate <=> ADP. P1,P4-Bis(5'-adenosyl)tetraphosphate + H2O <=> 2 ADP (R00125, EC 3.6.1.41). Catalysed by bis(5'-nucleosyl)-tetraphosphatase (symmetrical): AAW31_14275.
AMP <=> Adenosine. ATP + Adenosine <=> ADP + AMP (R00185, EC 2.7.1.20). Catalysed by adenosine kinase: AAW31_14265.
Adenosine <=> Adenine. Adenosine + Orthophosphate <=> Adenine + alpha-D-Ribose 1-phosphate (R01561, EC 2.4.2.1). Catalysed by purine-nucleoside/S-methyl-5'-thioadenosine phosphorylase / adenosine deaminase: AAW31_06235; purine/pyrimidine-nucleoside phosphorylase: AAW31_14090.
AMP <=> Adenine. AMP + Diphosphate <=> Adenine + 5-Phospho-alpha-D-ribose 1-diphosphate (R00190, EC 2.4.2.7). Catalysed by adenine phosphoribosyltransferase: AAW31_09040.
dATP <=> dADP. dATP + Pyruvate <=> dADP + Phosphoenolpyruvate (R01138, EC 2.7.1.40). Catalysed by pyruvate kinase: AAW31_12035.
dADP <=> dAMP. ATP + dAMP <=> ADP + dADP (R01547, EC 2.7.4.3). Catalysed by adenylate kinase: AAW31_07685.
dAMP <=> Deoxyadenosine. dAMP + H2O <=> Deoxyadenosine + Orthophosphate (R02088, EC 3.1.3.5). Catalysed by 5'/3'-nucleotidase: AAW31_01225.
Cob(I)yrinate a,c diamide <=> Adenosyl cobyrinate a,c diamide. Cob(I)yrinate a,c diamide + ATP <=> Adenosyl cobyrinate a,c diamide + Triphosphate (R05220, EC 2.5.1.17). Catalysed by cob(I)alamin adenosyltransferase: AAW31_04105.
1-(5'-Phosphoribosyl)-5-amino-4-imidazolecarboxamide <=> 5-Amino-4-imidazolecarboxyamide. 1-(5'-Phosphoribosyl)-5-amino-4-imidazolecarboxamide + Diphosphate <=> 5-Amino-4-imidazolecarboxyamide + 5-Phospho-alpha-D-ribose 1-diphosphate (R04378, EC 2.4.2.7). Catalysed by adenine phosphoribosyltransferase: AAW31_09040.
IMP <=> Hypoxanthine. IMP + Diphosphate <=> Hypoxanthine + 5-Phospho-alpha-D-ribose 1-diphosphate (R01132, EC 2.4.2.8). Catalysed by hypoxanthine phosphoribosyltransferase: AAW31_14695.
Dimethylallyl diphosphate <=> tRNA containing 6-isopentenyladenosine. Dimethylallyl diphosphate + tRNA adenine <=> Diphosphate + tRNA containing 6-isopentenyladenosine (R01122, EC 2.5.1.75). Catalysed by tRNA dimethylallyltransferase: AAW31_02845.
3-Methyl-2-oxobutanoic acid <=> L-Valine. L-Valine + Pyruvate <=> 3-Methyl-2-oxobutanoic acid + L-Alanine (R01215, EC 2.6.1.66). Catalysed by alanine-synthesizing transaminase: AAW31_16405.
D-Fructose 1-phosphate <=> Glycerone phosphate. D-Fructose 1-phosphate <=> Glycerone phosphate + D-Glyceraldehyde (R02568, EC 4.1.2.13). Catalysed by fructose-bisphosphate aldolase, class II: AAW31_06745, AAW31_12030; fructose-bisphosphate aldolase, class I: AAW31_12290.
D-Mannose <=> D-Mannose 6-phosphate. Protein N(pi)-phospho-L-histidine + D-Mannose <=> Protein histidine + D-Mannose 6-phosphate (R02630, EC 2.7.1.191). Catalysed by mannose PTS system EIIA component: AAW31_11085.
beta-D-Glucose <=> beta-D-Glucose 6-phosphate. ATP + beta-D-Glucose <=> ADP + beta-D-Glucose 6-phosphate (R01600, EC 2.7.1.2). Catalysed by glucokinase: AAW31_00730.
CTP <=> CMP. CTP + H2O <=> CMP + Diphosphate (R00515, EC 3.6.1.-). Catalysed by nucleoside triphosphate pyrophosphatase: AAW31_15000.
CMP <=> Cytidine. CMP + H2O <=> Cytidine + Orthophosphate (R00511, EC 3.1.3.5). Catalysed by 5'/3'-nucleotidase: AAW31_01225.
Cytidine <=> Cytosine. Cytidine + Orthophosphate <=> Cytosine + alpha-D-Ribose 1-phosphate (R02296, EC 2.4.2.2). Catalysed by purine/pyrimidine-nucleoside phosphorylase: AAW31_14090.
CDP <=> CMP. ATP + CMP <=> ADP + CDP (R00512, EC 2.7.4.25). Catalysed by CMP/dCMP kinase: AAW31_12115.
dCTP <=> dUTP. dCTP + H2O <=> dUTP + Ammonia (R02325, EC 3.5.4.13). Catalysed by dCTP deaminase: dcd (AAW31_13530).
dUDP <=> dUMP. ATP + dUMP <=> ADP + dUDP (R02098, EC 2.7.4.9). Catalysed by dTMP kinase: tmk.
D-Lysine <=> 6-Amino-2-oxohexanoate. D-Lysine + 2-Oxo acid <=> 6-Amino-2-oxohexanoate + D-Amino acid (R02851, EC 2.6.1.21). Catalysed by D-alanine transaminase: AAW31_11390.
L-Serine <=> Dehydroalanine. L-Serine <=> Dehydroalanine + H2O (R00590, EC 4.3.1.17). Catalysed by L-serine dehydratase: AAW31_02700.
L-Serine <=> 5,10-Methylenetetrahydromethanopterin. L-Serine + 5,6,7,8-Tetrahydromethanopterin <=> 5,10-Methylenetetrahydromethanopterin + Glycine + H2O (R09099, EC 2.1.2.1). Catalysed by glycine hydroxymethyltransferase: glyA.
D-Glycerate <=> 2-Hydroxy-3-oxopropanoate. D-Glycerate + NAD+ <=> 2-Hydroxy-3-oxopropanoate + NADH + H+ (R01745, EC 1.1.1.60). Catalysed by 2-hydroxy-3-oxopropionate reductase: AAW31_05805.
D-Glycerate <=> 2-Hydroxy-3-oxopropanoate. D-Glycerate + NADP+ <=> 2-Hydroxy-3-oxopropanoate + NADPH + H+ (R01747, EC 1.1.1.60). Catalysed by 2-hydroxy-3-oxopropionate reductase: AAW31_05805.
N-Acetyl-D-glucosamine <=> N-Acetyl-alpha-D-glucosamine 1-phosphate. N-Acetyl-D-glucosamine + ATP <=> N-Acetyl-alpha-D-glucosamine 1-phosphate + ADP (R08968, EC 2.7.1.162, 2.7.1.-). Catalysed by N-acetylmuramate 1-kinase: AAW31_13440.
Chitobiose <=> N-Acetyl-D-glucosamine. Chitobiose + H2O <=> 2 N-Acetyl-D-glucosamine (R00022, EC 3.2.1.52). Catalysed by beta-N-acetylhexosaminidase: AAW31_15565.
Uroporphyrinogen I <=> Coproporphyrinogen I. Uroporphyrinogen I <=> Coproporphyrinogen I + 4 CO2 (R04972, EC 4.1.1.37). Catalysed by uroporphyrinogen decarboxylase: AAW31_13400.
Heme <=> Heme O. Heme + H2O + trans,trans-Farnesyl diphosphate <=> Heme O + Diphosphate (R07411, EC 2.5.1.141). Catalysed by heme o synthase: AAW31_17650.
Heme O <=> Heme A. Heme O + H2O + 2 Acceptor <=> Heme A + 2 Reduced acceptor (R07412, EC 1.17.99.9). Catalysed by heme a synthase: AAW31_12225.
Hydroxyproline <=> L-1-Pyrroline-3-hydroxy-5-carboxylate. Hydroxyproline + NAD+ <=> L-1-Pyrroline-3-hydroxy-5-carboxylate + NADH + H+ (R03291, EC 1.5.1.2). Catalysed by pyrroline-5-carboxylate reductase: AAW31_06415.
Hydroxyproline <=> L-1-Pyrroline-3-hydroxy-5-carboxylate. Hydroxyproline + NADP+ <=> L-1-Pyrroline-3-hydroxy-5-carboxylate + NADPH + H+ (R03293, EC 1.5.1.2). Catalysed by pyrroline-5-carboxylate reductase: AAW31_06415.
alpha-D-Ribose 1-phosphate <=> D-Ribose 5-phosphate (R01057, EC 5.4.2.2). Catalysed by phosphoglucomutase: AAW31_09420.
UMP <=> UTP. UTP + H2O <=> UMP + Diphosphate (R00662, EC 3.6.1.-). Catalysed by nucleoside triphosphate pyrophosphatase: AAW31_15000.
UMP <=> Uridine. UMP + H2O <=> Uridine + Orthophosphate (R00963, EC 3.1.3.5). Catalysed by 5'/3'-nucleotidase: AAW31_01225.
UMP <=> Uracil. UMP + Diphosphate <=> Uracil + 5-Phospho-alpha-D-ribose 1-diphosphate (R00966, EC 2.4.2.9). Catalysed by pyrimidine operon attenuation protein / uracil phosphoribosyltransferase: AAW31_15820.
Thiamin diphosphate <=> Thiamin monophosphate. Thiamin diphosphate + H2O <=> Thiamin monophosphate + Orthophosphate (R00615, EC 3.6.1.15, 3.6.1.-). Catalysed by nucleoside-triphosphatase: AAW31_00275; ribosome biogenesis GTPase / thiamine phosphate phosphatase: AAW31_08490.
Thiamin diphosphate <=> Thiamin triphosphate. Thiamin diphosphate + ADP <=> Thiamin triphosphate + AMP (R11319, EC 2.7.4.3). Catalysed by adenylate kinase: AAW31_07685.
Inositol 1-phosphate <=> myo-Inositol. Inositol 1-phosphate + H2O <=> myo-Inositol + Orthophosphate (R01185, EC 3.1.3.25). Catalysed by myo-inositol-1(or 4)-monophosphatase: AAW31_06065, AAW31_11995.
Menaquinone <=> Menaquinol. Menaquinone + H+ + NADH <=> Menaquinol + NAD+ (R02964, EC 1.6.5.2). Catalysed by NAD(P)H dehydrogenase (quinone): AAW31_08180.
4-Hydroxybenzaldehyde <=> 4-Cresol. 4-Cresol + 4 Oxidized azurin + H2O <=> 4-Hydroxybenzaldehyde + 4 Reduced azurin + 4 H+ (R02675, EC 1.17.9.1). Catalysed by 4-cresol dehydrogenase (hydroxylating) flavoprotein subunit: AAW31_08160.
2-Polyprenyl-6-methoxyphenol <=> 2-Polyprenyl-6-methoxy-1,4-benzoquinone. 2-Polyprenyl-6-methoxyphenol + Oxygen <=> 2-Polyprenyl-6-methoxy-1,4-benzoquinone + H2O (R08773, EC 1.14.13.-). Catalysed by 2-octaprenyl-6-methoxyphenol hydroxylase: AAW31_12195.
2-Polyprenyl-6-methoxy-1,4-benzoquinone <=> 2-Polyprenyl-3-methyl-6-methoxy-1,4-benzoquinone. 2-Polyprenyl-6-methoxy-1,4-benzoquinone + S-Adenosyl-L-methionine <=> 2-Polyprenyl-3-methyl-6-methoxy-1,4-benzoquinone + S-Adenosyl-L-homocysteine (R08774). Catalysed by demethylmenaquinone methyltransferase / 2-methoxy-6-polyprenyl-1,4-benzoquinol methylase: AAW31_03580.
2-Polyprenyl-3-methyl-6-methoxy-1,4-benzoquinone <=> 2-Polyprenyl-3-methyl-5-hydroxy-6-methoxy-1,4-benzoquinone. 2-Polyprenyl-3-methyl-6-methoxy-1,4-benzoquinone + Reduced acceptor + Oxygen <=> 2-Polyprenyl-3-methyl-5-hydroxy-6-methoxy-1,4-benzoquinone + Acceptor + H2O (R08775, EC 1.14.13.-). Catalysed by 3-demethoxyubiquinol 3-hydroxylase: AAW31_15835.
meso-2,6-Diaminoheptanedioate <=> UDP-N-acetylmuramoyl-L-alanyl-gamma-D-glutamyl-meso-2,6-diaminopimelate. ATP + UDP-N-acetylmuramoyl-L-alanyl-D-glutamate + meso-2,6-Diaminoheptanedioate <=> ADP + Orthophosphate + UDP-N-acetylmuramoyl-L-alanyl-gamma-D-glutamyl-meso-2,6-diaminopimelate (R02788, EC 6.3.2.13). Catalysed by UDP-N-acetylmuramoyl-L-alanyl-D-glutamate--2,6-diaminopimelate ligase: AAW31_07425.
UDP-N-acetylmuramoyl-L-alanyl-gamma-D-glutamyl-meso-2,6-diaminopimelate <=> UDP-N-acetylmuramoyl-L-alanyl-D-glutamyl-6-carboxy-L-lysyl-D-alanyl-D-alanine. ATP + UDP-N-acetylmuramoyl-L-alanyl-gamma-D-glutamyl-meso-2,6-diaminopimelate + D-Alanyl-D-alanine <=> ADP + Orthophosphate + UDP-N-acetylmuramoyl-L-alanyl-D-glutamyl-6-carboxy-L-lysyl-D-alanyl-D-alanine (R04617, EC 6.3.2.10). Catalysed by UDP-N-acetylmuramoyl-tripeptide--D-alanyl-D-alanine ligase: AAW31_07420.
UDP-N-acetylmuramoyl-L-alanyl-D-glutamyl-6-carboxy-L-lysyl-D-alanyl-D-alanine <=> Undecaprenyl-diphospho-N-acetylmuramoyl-L-alanyl-D-glutamyl-meso-2,6-diaminopimeloyl-D-alanyl-D-alanine. UDP-N-acetylmuramoyl-L-alanyl-D-glutamyl-6-carboxy-L-lysyl-D-alanyl-D-alanine + di-trans,poly-cis-Undecaprenyl phosphate <=> UMP + Undecaprenyl-diphospho-N-acetylmuramoyl-L-alanyl-D-glutamyl-meso-2,6-diaminopimeloyl-D-alanyl-D-alanine (R05630, EC 2.7.8.13). Catalysed by phospho-N-acetylmuramoyl-pentapeptide-transferase: AAW31_07415.
Undecaprenyl-diphospho-N-acetylmuramoyl-L-alanyl-D-glutamyl-meso-2,6-diaminopimeloyl-D-alanyl-D-alanine <=> Undecaprenyl-diphospho-N-acetylmuramoyl-(N-acetylglucosamine)-L-alanyl-D-glutamyl-meso-2,6-diaminopimeloyl-D-alanyl-D-alanine. Undecaprenyl-diphospho-N-acetylmuramoyl-L-alanyl-D-glutamyl-meso-2,6-diaminopimeloyl-D-alanyl-D-alanine + UDP-N-acetyl-alpha-D-glucosamine <=> Undecaprenyl-diphospho-N-acetylmuramoyl-(N-acetylglucosamine)-L-alanyl-D-glutamyl-meso-2,6-diaminopimeloyl-D-alanyl-D-alanine + UDP (R05032, EC 2.4.1.227). Catalysed by UDP-N-acetylglucosamine--N-acetylmuramyl-(pentapeptide) pyrophosphoryl-undecaprenol N-acetylglucosamine transferase: AAW31_07400.
alpha,alpha-Trehalose <=> D-Glucose. alpha,alpha-Trehalose + H2O <=> 2 D-Glucose (R00010, EC 3.2.1.28). Catalysed by alpha,alpha-trehalase: treF (AAW31_15400).
5-Dehydro-4-deoxy-D-glucarate <=> 2-Hydroxy-3-oxopropanoate. 5-Dehydro-4-deoxy-D-glucarate <=> Pyruvate + 2-Hydroxy-3-oxopropanoate (R02754, EC 4.1.2.20). Catalysed by 2-dehydro-3-deoxyglucarate aldolase: AAW31_15910.
O-Succinyl-L-homoserine <=> L-Homocysteine. O-Succinyl-L-homoserine + Hydrogen sulfide <=> L-Homocysteine + Succinate (R01288, EC 2.5.1.-). Catalysed by O-succinylhomoserine sulfhydrylase: AAW31_15675.
(Indol-3-yl)acetamide <=> Indole-3-acetate. (Indol-3-yl)acetamide + H2O <=> Indole-3-acetate + Ammonia (R03096, EC 3.5.1.4). Catalysed by amidase: AAW31_07565.
3-Hydroxyanthranilate <=> Cinnavalininate. 2 3-Hydroxyanthranilate + 4 Oxygen <=> Cinnavalininate + 2 Superoxide + 2 Hydrogen peroxide + 2 H+ (R02670, EC 1.11.1.6). Catalysed by catalase: AAW31_06685, katE.
